One subsystem of ecoli_isobutanol (extrevaro/StrainDesignPipeline), a genome-scale metabolic model of an organism or community that the file does not name: 6 reactions and 11 genes.
The model file names no subsystems; reactions are grouped by the subsystem or pathway that their identifiers have in BiGG, VMH, KEGG or MetaCyc, so a group may be only a fragment of its pathway.

reaction | equation | compartment | EC | gene rule | PMID
glutaminase | H2O + L_Glutamine → Ammonium + L_Glutamate | periplasm | 1.4.1.13, 1.4.7.1, 3.5.1.2 | ECW_m3215 | -
glutamine synthetase | Ammonium + L_Glutamate + ATP → ADP + Phosphate + H+ + L_Glutamine | cytosol | 6.3.1.2 | ECW_m4174 or ECW_m1393 | -
glutaminase | H2O + L_Glutamine → Ammonium + L_Glutamate | cytosol | 1.4.1.13, 1.4.7.1, 3.5.1.2 | ECW_m1982 or ECW_m0558 or ECW_m1653 | -
Glutamate Decarboxylase | H+ + L_Glutamate → 4_Aminobutanoate + CO2 | cytosol | 4.1.1.15 | ECW_m3780 or ECW_m1621 | -
glutamate dehydrogenase NADP | H2O + L_Glutamate + Nicotinamide adenine dinucleotide phosphate ⇌ H+ + Ammonium + Nicotinamide adenine dinucleotide phosphate reduced + 2_Oxoglutarate | cytosol | 1.4.1.13, 1.4.1.3, 1.4.1.4 | ECW_m1930 | -
glutamate synthase NADPH | H+ + Nicotinamide adenine dinucleotide phosphate reduced + L_Glutamine + 2_Oxoglutarate → 2 L_Glutamate + Nicotinamide adenine dinucleotide phosphate | cytosol | 1.4.1.13 | ECW_m3485 and ECW_m3486 | -

Genes: ECW_m4174, ECW_m1393, ECW_m3780, ECW_m1621, ECW_m1930, ECW_m1982, ECW_m0558, ECW_m1653, ECW_m3215, ECW_m3485, ECW_m3486

Subsystem: Glutamate metabolism